Model Exported from COBRA Toolbox (emilpaulitz/PCM): MetaCyc:Calvin-Benson-Bassham cycle
Organism: an organism or community that the file does not name
11 reactions and 24 genes.

reaction | equation | compartment | EC | gene rule | PMID
R00762: D-Fructose-1,6-bisphosphate 1-phosphohydrolase | H2O, water + Fructose 1,6-bisphosphate -> Orthophosphate + 2 H+, proton + D-Fructose 6-phosphate | chloroplast | 3.1.3.11 | KI387_013222 | -
R01063: D-glyceraldehyde-3-phosphate:NADP+ oxidoreductase (phosphorylating) | NADPH + H+, proton + 3-Phospho-D-glyceroyl phosphate -> NADP+ + Orthophosphate + Glyceraldehyde 3-phosphate | chloroplast | 1.2.1.13, 1.2.1.59 | ((lcl_JAHRHJ020000002.1_prot_KAH9325656.1_1687 or lcl_JAHRHJ020000010.1_prot_KAH9298044.1_1329) and lcl_JAHRHJ020000010.1_prot_KAH9298044.1_1329) or (lcl_JAHRHJ020000010.1_prot_KAH9298044.1_1329 and At3g26650) | -
R01015: D-glyceraldehyde-3-phosphate aldose-ketose-isomerase | Glyceraldehyde 3-phosphate <-> Dihydroxyacetone phosphate | chloroplast | 5.3.1.1 | KI387_013201 or lcl_JAHRHJ020000009.1_prot_KAH9301618.1_1729 | -
R01068: D-fructose-1,6-bisphosphate D-glyceraldehyde-3-phosphate-lyase (glycerone-phosphate-forming) | Fructose 1,6-bisphosphate <-> 4 H+, proton + Dihydroxyacetone phosphate + Glyceraldehyde 3-phosphate | chloroplast | 4.1.2.13 | KI387_022338 or KI387_031804 or lcl_JAHRHJ020000005.1_prot_KAH9313711.1_233 or lcl_JAHRHJ020000005.1_prot_KAH9314140.1_687 or lcl_JAHRHJ020003813.1_prot_KAH9287687.1_268 | -
R01067: D-Fructose 6-phosphate:D-glyceraldehyde-3-phosphate glycolaldehyde transferase | D-Fructose 6-phosphate + Glyceraldehyde 3-phosphate <-> 2 H+, proton + Xylulose 5-phosphate + Erythrose 4-phosphate | chloroplast | 2.2.1.1 | KI387_004306 or KI387_026303 | -
R01529: D-Ribulose-5-phosphate 3-epimerase | Ribulose 5-phosphate <-> Xylulose 5-phosphate | chloroplast | 5.1.3.1 | lcl_JAHRHJ020000001.1_prot_KAH9329355.1_1503 | -
R01829: sedoheptulose 1,7-bisphosphate D-glyceraldehyde-3-phosphate-lyase | Sedoheptulose 1,7-bisphosphate <-> Dihydroxyacetone phosphate + Erythrose 4-phosphate | chloroplast | 4.1.2.13 | KI387_022338 or KI387_031804 or lcl_JAHRHJ020000005.1_prot_KAH9313711.1_233 or lcl_JAHRHJ020000005.1_prot_KAH9314140.1_687 or lcl_JAHRHJ020003813.1_prot_KAH9287687.1_268 | -
R01845: Sedoheptulose 1,7-bisphosphate 1-phosphohydrolase | H2O, water + Sedoheptulose 1,7-bisphosphate -> Orthophosphate + Sedoheptulose 7-phosphate | chloroplast | 3.1.3.11, 3.1.3.37 | KI387_013222 or lcl_JAHRHJ020000010.1_prot_KAH9298185.1_1481 | -
Ru5PK_h: Ru5P kinase | Adenosine 5-triphosphate + Ribulose 5-phosphate -> Adenosine 5-diphosphate + H+, proton + Ribulose 1,5-bisphosphate | chloroplast | 2.7.1.19 | lcl_JAHRHJ020000010.1_prot_KAH9299763.1_3089 | -
R01512: ATP:3-phospho-D-glycerate 1-phosphotransferase | Adenosine 5-triphosphate + 3-Phosphoglycerate <-> Adenosine 5-diphosphate + 3-Phospho-D-glyceroyl phosphate | chloroplast | 2.7.2.3 | KI387_023957 | -
RBC_h: RuBisCO | H2O, water + CO2, carbon dioxide + Ribulose 1,5-bisphosphate -> 2 H+, proton + 2 3-Phosphoglycerate + rubisco carboxylation/oxygenation constraint | chloroplast | 4.1.1.39 | ((lcl_JAHRHJ020000006.1_prot_KAH9311729.1_1429 or lcl_JAHRHJ020000009.1_prot_KAH9302982.1_3129 or rbcL_GeneID:39703879_ribulose) and At1g67090) or ((lcl_JAHRHJ020000006.1_prot_KAH9311729.1_1429 or lcl_JAHRHJ020000009.1_prot_KAH9302982.1_3129 or rbcL_GeneID:39703879_ribulose) and At5g38410) or ((lcl_JAHRHJ020000006.1_prot_KAH9311729.1_1429 or lcl_JAHRHJ020000009.1_prot_KAH9302982.1_3129 or rbcL_GeneID:39703879_ribulose) and At5g38420) or ((lcl_JAHRHJ020000006.1_prot_KAH9311729.1_1429 or lcl_JAHRHJ020000009.1_prot_KAH9302982.1_3129 or rbcL_GeneID:39703879_ribulose) and At5g38430) | -

Genes: KI387_013222, KI387_013201, lcl_JAHRHJ020000009.1_prot_KAH9301618.1_1729, lcl_JAHRHJ020000002.1_prot_KAH9325656.1_1687, lcl_JAHRHJ020000010.1_prot_KAH9298044.1_1329, At3g26650, KI387_004306, KI387_026303, KI387_022338, KI387_031804, lcl_JAHRHJ020000005.1_prot_KAH9313711.1_233, lcl_JAHRHJ020000005.1_prot_KAH9314140.1_687, lcl_JAHRHJ020003813.1_prot_KAH9287687.1_268, KI387_023957, lcl_JAHRHJ020000001.1_prot_KAH9329355.1_1503, lcl_JAHRHJ020000010.1_prot_KAH9298185.1_1481, lcl_JAHRHJ020000006.1_prot_KAH9311729.1_1429, lcl_JAHRHJ020000009.1_prot_KAH9302982.1_3129, rbcL_GeneID:39703879_ribulose, At1g67090, At5g38410, At5g38420, At5g38430, lcl_JAHRHJ020000010.1_prot_KAH9299763.1_3089